Lactobacillus amylovorus GRL1118 (Tjmoutinho/Lactobacillus): Nicotinate and nicotinamide metabolism
Organism: Lactobacillus amylovorus GRL1118
8 reactions and 11 genes.
The model file names no subsystems; reactions are grouped by the subsystem or pathway that their identifiers have in BiGG, VMH, KEGG or MetaCyc, so a group may be only a fragment of its pathway.

1. Nicotinamide amidohydrolase (rxn00938_c), EC 3.5.1.19, 3.5.1.4
   H2O + Nicotinamide -> NH3 + Niacin  (cytosol)
   Genes: 695562_._4_._peg_._1450 or 695562_._4_._peg_._1451 or 695562_._4_._peg_._1605

2. Nicotinate D-ribonucleotide:diphosphate phosphoribosyltransferase (rxn01265_c), EC 2.4.2.11
   PPi + Nicotinate ribonucleotide <-> PRPP + Niacin  (cytosol)
   Genes: 695562_._4_._peg_._1604 or 695562_._4_._peg_._525

3. Nicotinate-nucleotide:pyrophosphate phosphoribosyltransferase (carboxylating) (rxn02402_c), EC 2.4.2.19
   H+ + PRPP + Quinolinate -> CO2 + PPi + Nicotinate ribonucleotide  (cytosol)
   Genes: 695562_._4_._peg_._243

4. ATP:nicotinamide-nucleotide adenylyltransferase (rxn02155_c), EC 2.7.7.1, 2.7.7.18
   ATP + Nicotinate ribonucleotide <-> PPi + Deamido-NAD  (cytosol)
   Genes: 695562_._4_._peg_._1533 or 695562_._4_._peg_._1533

5. deamido-NAD+:ammonia ligase (AMP-forming) (rxn00138_c), EC 6.3.1.5, 6.3.5.1
   ATP + NH3 + Deamido-NAD -> NAD + PPi + AMP + 2 H+  (cytosol)
   Genes: 695562_._4_._peg_._526

6. ATP:N-ribosylnicotinamide 5'-phosphotransferase (rxn01671_c), EC 2.7.1.22
   ATP + N-Ribosylnicotinamide <-> ADP + H+ + Nicotinamide ribonucleotide  (cytosol)
   Genes: 695562_._4_._peg_._1273

7. ATP:nicotinamide-nucleotide adenylyltransferase (rxn00105_c), EC 2.7.7.1, 2.7.7.18
   ATP + Nicotinamide ribonucleotide <-> NAD + PPi  (cytosol)
   Genes: 695562_._4_._peg_._1533

8. ATP:NAD+ 2'-phosphotransferase (rxn00077_c), EC 2.7.1.23
   ATP + NAD <-> NADP + ADP + H+  (cytosol)
   Genes: 695562_._4_._peg_._1087 or 695562_._4_._peg_._634

Genes: 695562_._4_._peg_._243, 695562_._4_._peg_._1450, 695562_._4_._peg_._1451, 695562_._4_._peg_._1605, 695562_._4_._peg_._1533, 695562_._4_._peg_._1604, 695562_._4_._peg_._525, 695562_._4_._peg_._1273, 695562_._4_._peg_._1087, 695562_._4_._peg_._634, 695562_._4_._peg_._526